Pathway: Carbon metabolism - Bartonella sp. JB15
KEGG pathway bart01200
Organism: Bartonella sp. JB15 (Prokaryotes > Bacteria > Alphaproteobacteria > Bartonella)
The steps and any description are KEGG's general ones. This genome's genes are matched to them by orthology.
Class: Pathway map

[Pentose phosphate pathway, non-oxidative phase, fructose-6P => ribose-5P (module M00007, complete in this genome)]
Step 1: D-Fructose 6-phosphate + D-Glyceraldehyde 3-phosphate <=> D-Erythrose 4-phosphate + D-Xylulose 5-phosphate (R01067, EC 2.2.1.1). Catalysed by transketolase: BJB15x_011020.
Step 2: D-Erythrose 4-phosphate + D-Fructose 6-phosphate <=> Sedoheptulose 7-phosphate + D-Glyceraldehyde 3-phosphate. Sedoheptulose 7-phosphate + D-Glyceraldehyde 3-phosphate <=> D-Erythrose 4-phosphate + D-Fructose 6-phosphate (R08575, EC 2.2.1.2). Catalysed by transaldolase: BJB15x_011280.
Step 3: Sedoheptulose 7-phosphate + D-Glyceraldehyde 3-phosphate <=> D-Ribose 5-phosphate + D-Xylulose 5-phosphate (R01641, EC 2.2.1.1). Catalysed by transketolase: BJB15x_011020.
Step 4: D-Xylulose 5-phosphate <=> D-Ribulose 5-phosphate. D-Ribulose 5-phosphate <=> D-Xylulose 5-phosphate (R01529, EC 5.1.3.1). Catalysed by ribulose-phosphate 3-epimerase: BJB15x_005470.
Step 5: D-Ribulose 5-phosphate <=> D-Ribose 5-phosphate. D-Ribose 5-phosphate <=> D-Ribulose 5-phosphate (R01056, EC 5.3.1.6). Catalysed by ribose 5-phosphate isomerase A: BJB15x_007160.

[Glycine cleavage system (module M00621, complete in this genome)]
Step 1: Glycine + Lipoylprotein <=> [Protein]-S8-aminomethyldihydrolipoyllysine + CO2 (R03425, EC 1.4.4.2). Catalysed by glycine cleavage system P protein (glycine dehydrogenase): BJB15x_003590.
Step 2: [Protein]-S8-aminomethyldihydrolipoyllysine + Tetrahydrofolate <=> Dihydrolipoylprotein + 5,10-Methylenetetrahydrofolate + Ammonia (R04125, EC 2.1.2.10). Catalysed by glycine cleavage system T protein (aminomethyltransferase): BJB15x_003570.
Step 3: Dihydrolipoylprotein => Lipoylprotein. Dihydrolipoylprotein + NAD+ <=> Lipoylprotein + NADH + H+ (R03815, EC 1.8.1.4). Catalysed by dihydrolipoyl dehydrogenase: BJB15x_004390, BJB15x_012070.
Step 4: From the substrate of step 2: Glycine + Tetrahydrofolate => Ammonia + 5,10-Methylenetetrahydrofolate. Glycine + Tetrahydrofolate + NAD+ <=> 5,10-Methylenetetrahydrofolate + Ammonia + CO2 + NADH + H+ (R01221, EC 1.4.1.27). Catalysed by glycine cleavage system P protein (glycine dehydrogenase): BJB15x_003590; dihydrolipoyl dehydrogenase: BJB15x_004390, BJB15x_012070; glycine cleavage system T protein (aminomethyltransferase): BJB15x_003570; glycine cleavage system H protein: BJB15x_003580.

[Citrate cycle, first carbon oxidation, oxaloacetate => 2-oxoglutarate (module M00010, complete in this genome)]
Step 1: Oxaloacetate + Acetyl-CoA <=> Citrate. Citrate + CoA <=> Acetyl-CoA + H2O + Oxaloacetate (R00351, EC 2.3.3.1). Catalysed by citrate synthase: BJB15x_007210.
Step 2: Citrate => Isocitrate. Citrate <=> cis-Aconitate + H2O (R01325, EC 4.2.1.3). Catalysed by aconitate hydratase A / 2-methylisocitrate dehydratase: BJB15x_013350. Then: Isocitrate <=> cis-Aconitate + H2O (R01900, EC 4.2.1.3). Catalysed by aconitate hydratase A / 2-methylisocitrate dehydratase: BJB15x_013350. Alternatively: Citrate <=> Isocitrate (R01324, EC 4.2.1.3). Catalysed by aconitate hydratase A / 2-methylisocitrate dehydratase: BJB15x_013350.
Step 3: Isocitrate => 2-Oxoglutarate. Isocitrate + NADP+ <=> Oxalosuccinate + NADPH + H+ (R01899, EC 1.1.1.42). Catalysed by isocitrate dehydrogenase: BJB15x_005060. Then: Oxalosuccinate <=> 2-Oxoglutarate + CO2 (R00268, EC 1.1.1.42). Catalysed by isocitrate dehydrogenase: BJB15x_005060. Alternatively: Isocitrate + NADP+ <=> 2-Oxoglutarate + CO2 + NADPH + H+ (R00267, EC 1.1.1.42). Catalysed by isocitrate dehydrogenase: BJB15x_005060.

[CAM (Crassulacean acid metabolism), light (module M00169, complete in this genome)]
Step 1: (S)-Malate <=> Pyruvate + CO2. (S)-Malate + NADP+ <=> Pyruvate + CO2 + NADPH + H+ (R00216, EC 1.1.1.40). Catalysed by malate dehydrogenase (oxaloacetate-decarboxylating)(NADP+): BJB15x_006890, BJB15x_013200.
Step 2: Pyruvate => Phosphoenolpyruvate. ATP + Pyruvate + Orthophosphate <=> AMP + Phosphoenolpyruvate + Diphosphate (R00206, EC 2.7.9.1). Catalysed by pyruvate, orthophosphate dikinase: BJB15x_002280.

[Reductive pentose phosphate cycle (Calvin cycle) (module M00165, partly present)]
Step 1: CO2 + D-Ribulose 1,5-bisphosphate => 3-Phospho-D-glycerate. Reaction R00024. No gene is listed for this step.
Step 2: 3-Phospho-D-glycerate <=> 3-Phospho-D-glyceroyl phosphate. ATP + 3-Phospho-D-glycerate <=> ADP + 3-Phospho-D-glyceroyl phosphate (R01512, EC 2.7.2.3). Catalysed by phosphoglycerate kinase: BJB15x_011000.
Step 3: 3-Phospho-D-glyceroyl phosphate <=> D-Glyceraldehyde 3-phosphate. D-Glyceraldehyde 3-phosphate + Orthophosphate + NAD+ <=> 3-Phospho-D-glyceroyl phosphate + NADH + H+ (R01061, EC 1.2.1.12). Catalysed by glyceraldehyde 3-phosphate dehydrogenase (phosphorylating): BJB15x_011010.
Step 4: D-Glyceraldehyde 3-phosphate <=> Glycerone phosphate (R01015, EC 5.3.1.1). Catalysed by triosephosphate isomerase (TIM): BJB15x_004300.
Step 5: D-Glyceraldehyde 3-phosphate + Glycerone phosphate <=> D-Fructose 1,6-bisphosphate. D-Fructose 1,6-bisphosphate <=> Glycerone phosphate + D-Glyceraldehyde 3-phosphate (R01068, EC 4.1.2.13). Catalysed by fructose-bisphosphate aldolase, class I: BJB15x_010990.
Step 6: D-Fructose 1,6-bisphosphate => D-Fructose 6-phosphate. D-Fructose 1,6-bisphosphate + H2O <=> D-Fructose 6-phosphate + Orthophosphate (R00762, EC 3.1.3.11). Catalysed by fructose-1,6-bisphosphatase II / sedoheptulose-1,7-bisphosphatase: BJB15x_005090.
Step 7: D-Fructose 6-phosphate + D-Glyceraldehyde 3-phosphate <=> D-Erythrose 4-phosphate + D-Xylulose 5-phosphate. Reaction R01067 (BJB15x_011020), as in step 1 of module M00007.
Step 8: D-Erythrose 4-phosphate + Glycerone phosphate => Sedoheptulose 1,7-bisphosphate. Sedoheptulose 1,7-bisphosphate <=> Glycerone phosphate + D-Erythrose 4-phosphate (R01829, EC 4.1.2.13). Catalysed by fructose-bisphosphate aldolase, class I: BJB15x_010990.
Step 9: From the product of step 7: D-Erythrose 4-phosphate + D-Fructose 6-phosphate <=> Sedoheptulose 7-phosphate + D-Glyceraldehyde 3-phosphate. Reaction R08575 (BJB15x_011280), as in step 2 of module M00007.
Step 10: From the product of step 8: Sedoheptulose 1,7-bisphosphate => Sedoheptulose 7-phosphate. Sedoheptulose 1,7-bisphosphate + H2O <=> Sedoheptulose 7-phosphate + Orthophosphate (R01845, EC 3.1.3.11, 3.1.3.37). Catalysed by fructose-1,6-bisphosphatase II / sedoheptulose-1,7-bisphosphatase: BJB15x_005090.
Step 11: Sedoheptulose 7-phosphate + D-Glyceraldehyde 3-phosphate <=> D-Ribose 5-phosphate + D-Xylulose 5-phosphate. Reaction R01641 (BJB15x_011020), as in step 3 of module M00007.
Step 12: D-Ribose 5-phosphate <=> D-Ribulose 5-phosphate. Reaction R01056 (BJB15x_007160), as in step 5 of module M00007.
Step 13: From the product of step 11: D-Xylulose 5-phosphate <=> D-Ribulose 5-phosphate. Reaction R01529 (BJB15x_005470), as in step 4 of module M00007.
Step 14: D-Ribulose 5-phosphate => D-Ribulose 1,5-bisphosphate. Reaction R01523. No gene is listed for this step.

[Pentose phosphate pathway (Pentose phosphate cycle) (module M00004, partly present)]
Step 1: beta-D-Glucose 6-phosphate => D-Glucono-1,5-lactone 6-phosphate. Reaction R02736 or R10907. No gene is listed for this step.
Step 2: D-Glucono-1,5-lactone 6-phosphate => 6-Phospho-D-gluconate. D-Glucono-1,5-lactone 6-phosphate + H2O <=> 6-Phospho-D-gluconate (R02035, EC 3.1.1.31). Catalysed by 6-phosphogluconolactonase: BJB15x_001090.
Step 3: 6-Phospho-D-gluconate => D-Ribulose 5-phosphate. Reaction R01528 or R10221. No gene is listed for this step.
Step 4: D-Ribulose 5-phosphate <=> D-Xylulose 5-phosphate. Reaction R01529 (BJB15x_005470), as in step 4 of module M00007.
Step 5: From the product of step 3: D-Ribulose 5-phosphate <=> D-Ribose 5-phosphate. Reaction R01056 (BJB15x_007160), as in step 5 of module M00007.
Step 6: D-Ribose 5-phosphate + D-Xylulose 5-phosphate <=> Sedoheptulose 7-phosphate + D-Glyceraldehyde 3-phosphate. Reaction R01641 (BJB15x_011020), as in step 3 of module M00007.
Step 7: Sedoheptulose 7-phosphate + D-Glyceraldehyde 3-phosphate <=> D-Erythrose 4-phosphate + D-Fructose 6-phosphate. Reaction R08575 (BJB15x_011280), as in step 2 of module M00007.
Step 8: D-Erythrose 4-phosphate + D-Xylulose 5-phosphate <=> D-Fructose 6-phosphate + D-Glyceraldehyde 3-phosphate. Reaction R01067 (BJB15x_011020), as in step 1 of module M00007.
Step 9: D-Fructose 6-phosphate <=> alpha-D-Glucose 6-phosphate. alpha-D-Glucose 6-phosphate <=> D-Fructose 6-phosphate (R13199, EC 5.3.1.9). Catalysed by glucose-6-phosphate isomerase: BJB15x_001210.
Step 10: alpha-D-Glucose 6-phosphate <=> beta-D-Glucose 6-phosphate (R02739, EC 5.3.1.9). Catalysed by glucose-6-phosphate isomerase: BJB15x_001210.

[Glycolysis (Embden-Meyerhof pathway), glucose => pyruvate (module M00001, partly present)]
Step 1: alpha-D-Glucose => alpha-D-Glucose 6-phosphate. Reaction R01786 or R02189 or R09085. No gene is listed for this step.
Step 2: alpha-D-Glucose 6-phosphate <=> D-Fructose 6-phosphate. Reaction R13199 (BJB15x_001210), as in step 9 of module M00004.
Step 3: D-Fructose 6-phosphate => D-Fructose 1,6-bisphosphate. Reaction R00756 or R05805. No gene is listed for this step.
Step 4: D-Fructose 1,6-bisphosphate <=> Glycerone phosphate + D-Glyceraldehyde 3-phosphate. Reaction R01068 (BJB15x_010990), as in step 5 of module M00165.
Step 5: Glycerone phosphate <=> D-Glyceraldehyde 3-phosphate. Reaction R01015 (BJB15x_004300), as in step 4 of module M00165.
Step 6: D-Glyceraldehyde 3-phosphate <=> 3-Phospho-D-glyceroyl phosphate. Reaction R01061 (BJB15x_011010), as in step 3 of module M00165.
Step 7: 3-Phospho-D-glyceroyl phosphate <=> 3-Phospho-D-glycerate. Reaction R01512 (BJB15x_011000), as in step 2 of module M00165.
Step 8: 3-Phospho-D-glycerate <=> 2-Phospho-D-glycerate. 2-Phospho-D-glycerate <=> 3-Phospho-D-glycerate (R01518, EC 5.4.2.11). Catalysed by 2,3-bisphosphoglycerate-dependent phosphoglycerate mutase: BJB15x_001260.
Step 9: 2-Phospho-D-glycerate <=> Phosphoenolpyruvate. 2-Phospho-D-glycerate <=> Phosphoenolpyruvate + H2O (R00658, EC 4.2.1.11). Catalysed by enolase 1/2/3: BJB15x_004340.
Step 10: Phosphoenolpyruvate => Pyruvate. Reaction R00200. No gene is listed for this step.

[Citrate cycle (TCA cycle, Krebs cycle) (module M00009, partly present)]
Step 1: Acetyl-CoA + Oxaloacetate <=> Citrate. Reaction R00351 (BJB15x_007210), as in step 1 of module M00010.
Step 2: Citrate => Isocitrate. Reaction R01325 (BJB15x_013350), as in step 2 of module M00010. Then: Reaction R01900 (BJB15x_013350), as in step 2 of module M00010. Alternatively: Reaction R01324 (BJB15x_013350), as in step 2 of module M00010.
Step 3: Isocitrate => 2-Oxoglutarate. Reaction R01899 (BJB15x_005060), as in step 3 of module M00010. Then: Reaction R00268 (BJB15x_005060), as in step 3 of module M00010. Alternatively: Reaction R00267 (BJB15x_005060), as in step 3 of module M00010.
Step 4: 2-Oxoglutarate + Enzyme N6-(lipoyl)lysine => [Dihydrolipoyllysine-residue succinyltransferase] S-succinyldihydrolipoyllysine. 2-Oxoglutarate + Thiamin diphosphate <=> 3-Carboxy-1-hydroxypropyl-ThPP + CO2 (R00621, EC 1.2.4.2). Catalysed by 2-oxoglutarate dehydrogenase E1 component: BJB15x_012090. Then: 3-Carboxy-1-hydroxypropyl-ThPP + Enzyme N6-(lipoyl)lysine <=> [Dihydrolipoyllysine-residue succinyltransferase] S-succinyldihydrolipoyllysine + Thiamin diphosphate (R03316, EC 1.2.4.2). Catalysed by 2-oxoglutarate dehydrogenase E1 component: BJB15x_012090. Alternatively: 2-Oxoglutarate + Enzyme N6-(lipoyl)lysine <=> [Dihydrolipoyllysine-residue succinyltransferase] S-succinyldihydrolipoyllysine + CO2 (R01700, EC 1.2.4.2). Catalysed by 2-oxoglutarate dehydrogenase E1 component: BJB15x_012090.
Step 5: [Dihydrolipoyllysine-residue succinyltransferase] S-succinyldihydrolipoyllysine => Succinyl-CoA + Enzyme N6-(dihydrolipoyl)lysine. Succinyl-CoA + Enzyme N6-(dihydrolipoyl)lysine <=> CoA + [Dihydrolipoyllysine-residue succinyltransferase] S-succinyldihydrolipoyllysine (R02570, EC 2.3.1.61). Catalysed by 2-oxoglutarate dehydrogenase E2 component (dihydrolipoamide succinyltransferase): BJB15x_012080.
Step 6: Enzyme N6-(dihydrolipoyl)lysine => Enzyme N6-(lipoyl)lysine. Enzyme N6-(dihydrolipoyl)lysine + NAD+ <=> Enzyme N6-(lipoyl)lysine + NADH + H+ (R07618, EC 1.8.1.4). Catalysed by dihydrolipoyl dehydrogenase: BJB15x_004390, BJB15x_012070.
Step 7: Succinyl-CoA <=> Succinate. ATP + Succinate + CoA <=> ADP + Orthophosphate + Succinyl-CoA (R00405, EC 6.2.1.5). Catalysed by succinyl-CoA synthetase alpha subunit: BJB15x_012100; succinyl-CoA synthetase beta subunit: BJB15x_012110.
Step 8: Succinate <=> Fumarate. Reaction R02164. No gene is listed for this step.
Step 9: Fumarate <=> (S)-Malate. (S)-Malate <=> Fumarate + H2O (R01082, EC 4.2.1.2). Catalysed by fumarate hydratase, class II: BJB15x_010060.
Step 10: (S)-Malate <=> Oxaloacetate. (S)-Malate + NAD+ <=> Oxaloacetate + NADH + H+ (R00342, EC 1.1.1.37). Catalysed by malate dehydrogenase: BJB15x_012120.

[Further reactions]
* Acetyl-CoA => Malonyl-CoA. ATP + Acetyl-CoA + HCO3- <=> ADP + Orthophosphate + Malonyl-CoA (R00742, EC 6.4.1.2). Catalysed by acetyl-CoA carboxylase, biotin carboxylase subunit: BJB15x_006590; acetyl-CoA carboxylase carboxyl transferase subunit alpha: BJB15x_011990; acetyl-CoA carboxylase carboxyl transferase subunit beta: BJB15x_012580; acetyl-CoA carboxylase biotin carboxyl carrier protein: BJB15x_006610.
* Glycine => L-Serine. 5,10-Methylenetetrahydrofolate + Glycine + H2O <=> Tetrahydrofolate + L-Serine (R00945, EC 2.1.2.1). Catalysed by glycine hydroxymethyltransferase: BJB15x_006810.
* 10-Formyltetrahydrofolate => 5,10-Methenyltetrahydrofolate. 5,10-Methenyltetrahydrofolate + H2O <=> 10-Formyltetrahydrofolate + H+ (R01655, EC 3.5.4.9). Catalysed by methylenetetrahydrofolate dehydrogenase (NADP+) / methenyltetrahydrofolate cyclohydrolase: BJB15x_001100.
* 5,10-Methenyltetrahydrofolate => 5,10-Methylenetetrahydrofolate. 5,10-Methylenetetrahydrofolate + NADP+ <=> 5,10-Methenyltetrahydrofolate + NADPH (R01220, EC 1.5.1.5). Catalysed by methylenetetrahydrofolate dehydrogenase (NADP+) / methenyltetrahydrofolate cyclohydrolase: BJB15x_001100.
* D-Ribose 5-phosphate <=> 5-Phospho-alpha-D-ribose 1-diphosphate. ATP + D-Ribose 5-phosphate <=> AMP + 5-Phospho-alpha-D-ribose 1-diphosphate (R01049, EC 2.7.6.1). Catalysed by ribose-phosphate pyrophosphokinase: BJB15x_001850.
* (Z)-But-2-ene-1,2,3-tricarboxylate <=> (2S,3R)-3-Hydroxybutane-1,2,3-tricarboxylate. (2S,3R)-3-Hydroxybutane-1,2,3-tricarboxylate <=> (Z)-But-2-ene-1,2,3-tricarboxylate + H2O (R04425, EC 4.2.1.99). Catalysed by aconitate hydratase A / 2-methylisocitrate dehydratase: BJB15x_013350.
* Pyruvate => Acetyl-CoA. Pyruvate + CoA + NAD+ <=> Acetyl-CoA + CO2 + NADH + H+ (R00209, EC 1.2.1.104). Catalysed by pyruvate dehydrogenase E1 component subunit alpha: BJB15x_004360; pyruvate dehydrogenase E1 component subunit beta: BJB15x_004370; dihydrolipoyl dehydrogenase: BJB15x_004390, BJB15x_012070; pyruvate dehydrogenase E2 component (dihydrolipoyllysine-residue acetyltransferase): BJB15x_004380.
* 2-Oxoglutarate => Succinyl-CoA. 2-Oxoglutarate + CoA + NAD+ <=> Succinyl-CoA + CO2 + NADH + H+ (R08549, EC 1.2.1.105). Catalysed by 2-oxoglutarate dehydrogenase E1 component: BJB15x_012090; dihydrolipoyl dehydrogenase: BJB15x_004390, BJB15x_012070; 2-oxoglutarate dehydrogenase E2 component (dihydrolipoamide succinyltransferase): BJB15x_012080.
* alpha-D-Glucose 6-phosphate <=> beta-D-Fructose 6-phosphate (R02740, EC 5.3.1.9). Catalysed by glucose-6-phosphate isomerase: BJB15x_001210.
* L-Serine => Ammonia + Pyruvate. L-Serine <=> Pyruvate + Ammonia (R00220, EC 4.3.1.17). Catalysed by L-serine dehydratase: BJB15x_007430.

[Modules complete in this genome]
* Citrate cycle, first carbon oxidation, oxaloacetate => 2-oxoglutarate (M00010)
* Citrate cycle, second carbon oxidation, 2-oxoglutarate => oxaloacetate (M00011)
* PRPP biosynthesis, ribose-5P => PRPP (M00005)
* Pentose phosphate pathway, non-oxidative phase, fructose-6P => ribose-5P (M00007)
* Glycine cleavage system (M00621)
* Pyruvate oxidation, pyruvate => acetyl-CoA (M00307)
* CAM (Crassulacean acid metabolism), light (M00169)
